One subsystem of KBase model GCF_001499615.1, a genome-scale metabolic model of Acetobacter senegalensis: 3 reactions and 5 genes.
The model file names no subsystems; reactions are grouped by the subsystem or pathway that their identifiers have in BiGG, VMH, KEGG or MetaCyc, so a group may be only a fragment of its pathway.

1. 6-Carboxyhexanoyl-CoA:L-alanine C-carboxyhexanoyltransferase (decarboxylating), EC 2.3.1.47
   L-Alanine + H+ + Pimeloyl-CoA -> CoA + CO2 + 8-Amino-7-oxononanoate  (cytosol)
   Genes: spt [ASN_RS14355] and ASN_RS17650
   KEGG R03210

2. S-Adenosyl-L-methionine:8-amino-7-oxononanoate aminotransferase, EC 2.6.1.62
   S-Adenosyl-L-methionine + 8-Amino-7-oxononanoate <-> 7-8-Diaminononanoate + S-Adenosyl-4-methylthio-2-oxobutanoate  (cytosol)
   Genes: ASN_RS11880 and ASN_RS17655
   KEGG R03231

3. 7,8-Diaminononanoate:carbon-dioxide cyclo-ligase, EC 6.3.3.3
   ATP + CO2 + 7-8-Diaminononanoate -> ADP + Phosphate + 3 H+ + Dethiobiotin  (cytosol)
   Genes: bioD [ASN_RS17640]
   KEGG R03182

Genes: ASN_RS11880, ASN_RS17655, bioD, spt, ASN_RS17650

Subsystem: Biotin metabolism